One subsystem of BiGGr 562_60434, a genome-scale metabolic model of Escherichia coli (genome 562.60434): 12 reactions and 21 genes.
The model file names no subsystems; reactions are grouped by the subsystem or pathway that their identifiers have in BiGG, VMH, KEGG or MetaCyc, so a group may be only a fragment of its pathway.

1. fumarate reductase, EC 1.3.99.1
   2-demethylmenaquinol-8 + fumarate(2-) → 2-demethylmenaquinone-8 + succinate(2-)  (cytosol)
   Genes: OFBADNDM_03681 and OFBADNDM_03680 and OFBADNDM_03682 and OFBADNDM_03683

2. succinyl-CoA synthetase (ADP-forming), EC 6.2.1.5
   ATP(4-) + coenzyme A(4-) + succinate(2-) ⇌ ADP(3-) + hydrogenphosphate + succinyl-CoA(5-)  (cytosol)
   Genes: OFBADNDM_04668 and OFBADNDM_04667

3. fumarase, EC 4.2.1.2
   fumarate(2-) + water ⇌ (S)-malate(2-)  (cytosol)
   Genes: OFBADNDM_00426 or OFBADNDM_03573 or OFBADNDM_00427

4. Malate dehydrogenase (menaquinone 8 as acceptor)
   (S)-malate(2-) + menaquinone-8 → menaquinol-8 + oxaloacetate(2-)  (cytosol)
   Genes: OFBADNDM_01494

5. fumarate reductase
   fumarate(2-) + menaquinol-8 → menaquinone-8 + succinate(2-)  (cytosol)
   Genes: OFBADNDM_03681 and OFBADNDM_03680 and OFBADNDM_03682 and OFBADNDM_03683

6. citrate synthase, EC 2.3.3.1, 2.3.3.16, 2.3.3.3
   acetyl-CoA(4-) + water + oxaloacetate(2-) → citrate(3-) + coenzyme A(4-) + hydron  (cytosol)
   Genes: OFBADNDM_04659

7. Citrate lyase, EC 4.1.3.6
   citrate(3-) → acetate + oxaloacetate(2-)  (cytosol)
   Genes: OFBADNDM_04569 and OFBADNDM_04572 and OFBADNDM_04571 and OFBADNDM_04570

8. 2-Oxogluterate dehydrogenase, EC 1.2.1.52, 1.2.4.2, 1.8.1.4
   2-oxoglutarate(2-) + coenzyme A(4-) + NAD(1-) → carbon dioxide + NADH(2-) + succinyl-CoA(5-)  (cytosol)
   Genes: OFBADNDM_04666 and OFBADNDM_04124 and OFBADNDM_04665

9. Malate dehydrogenase (ubiquinone 8 as acceptor)
   (S)-malate(2-) + ubiquinone-8 → oxaloacetate(2-) + ubiquinol-8  (cytosol)
   Genes: OFBADNDM_01494

10. malate oxidase, EC 1.1.5.4
   (S)-malate(2-) + dioxygen → hydrogen peroxide + oxaloacetate(2-)  (cytosol)

11. aconitase (half-reaction B, Isocitrate hydro-lyase), EC 4.2.1.3
   cis-aconitate(3-) + water ⇌ isocitrate(3-)  (cytosol)
   Genes: OFBADNDM_04126 or OFBADNDM_00663

12. isocitrate dehydrogenase (NADP), EC 1.1.1.42
   isocitrate(3-) + NADP(3-) ⇌ 2-oxoglutarate(2-) + carbon dioxide + NADPH(4-)  (cytosol)
   Genes: OFBADNDM_00851

Genes: OFBADNDM_04659, OFBADNDM_00851, OFBADNDM_03681, OFBADNDM_03680, OFBADNDM_03682, OFBADNDM_03683, OFBADNDM_00426, OFBADNDM_03573, OFBADNDM_00427, OFBADNDM_04569, OFBADNDM_04572, OFBADNDM_04571, OFBADNDM_04570, OFBADNDM_04666, OFBADNDM_04124, OFBADNDM_04665, OFBADNDM_01494, OFBADNDM_04668, OFBADNDM_04667, OFBADNDM_04126, OFBADNDM_00663

Subsystem: Citric Acid Cycle